One subsystem of SNB_75_Zielinski_2017_core (PhysiCelldFBA/dfba_sbml_models), a genome-scale metabolic model of Homo sapiens: 38 reactions and 52 genes.
The model file names no subsystems; reactions are grouped by the subsystem or pathway that their identifiers have in BiGG, VMH, KEGG or MetaCyc, so a group may be only a fragment of its pathway.

1. L-alanine reversible transport via proton symport
   L-Alanine [extracellular space] + H+ [extracellular space] <-> L-Alanine [cytosol] + H+ [cytosol]
   Genes: SLC36A1

2. L-arginine transport in via sodium symport
   L-Arginine [extracellular space] + Sodium [extracellular space] <-> L-Arginine [cytosol] + Sodium [cytosol]
   Genes: SLC6A14

3. L-asparagine transport in via sodium symport
   L-Asparagine [extracellular space] + Sodium [extracellular space] <-> L-Asparagine [cytosol] + Sodium [cytosol]
   Genes: SLC6A14 or SLC38A4 or SLC38A2 or SLC38A1

4. choline, sodium cotransport
   Choline [extracellular space] + Sodium [extracellular space] <-> Choline [cytosol] + Sodium [cytosol]
   Genes: SLC5A7

5. citrate transport via sodium symport
   Citrate [extracellular space] + 2 Sodium [extracellular space] <-> Citrate [cytosol] + 2 Sodium [cytosol]
   Genes: SLC13A2

6. CO2 transporter via diffusion
   CO2 [extracellular space] <-> CO2 [cytosol]

7. L-glutamine reversible transport via sodium symport
   L-Glutamine [extracellular space] + Sodium [extracellular space] -> L-Glutamine [cytosol] + Sodium [cytosol]
   Genes: SLC6A14 or SLC38A4 or SLC38A2 or SLC38A1

8. glycine reversible transport via proton symport
   Glycine [extracellular space] + H+ [extracellular space] <-> Glycine [cytosol] + H+ [cytosol]
   Genes: SLC36A1

9. glycine transport via sodium symport
   Glycine [extracellular space] + Sodium [extracellular space] -> Glycine [cytosol] + Sodium [cytosol]
   Genes: SLC6A14 or SLC38A4 or SLC38A2 or SLC38A1

10. H2O transport via diffusion
   H2O [extracellular space] <-> H2O [cytosol]
   Genes: SLC5A1

11. L-isoleucine transport in via sodium symport
   L-Isoleucine [extracellular space] + Sodium [extracellular space] -> L-Isoleucine [cytosol] + Sodium [cytosol]
   Genes: SLC6A14

12. L-lactate reversible transport via proton symport
   H+ [extracellular space] + L-Lactate [extracellular space] <-> H+ [cytosol] + L-Lactate [cytosol]
   Genes: SLC16A1 or SLC16A7 or SLC16A8 or SLC16A3

13. L-leucine transport in via sodium symport
   L-Leucine [extracellular space] + Sodium [extracellular space] -> L-Leucine [cytosol] + Sodium [cytosol]
   Genes: SLC6A14 or SLC3A2 or SLC38A4 or SLC38A1 or SLC7A1 or SLC7A2 or SLC7A3

14. L-lysine transport in via sodium symport
   L-Lysine [extracellular space] + Sodium [extracellular space] -> L-Lysine [cytosol] + Sodium [cytosol]
   Genes: SLC6A14 or SLC22A5

15. sodium transport (uniport)
   Sodium [extracellular space] -> Sodium [cytosol]
   Genes: SLC5A3 or SLC5A5 or SLC5A1

16. sodium proton antiporter (H:NA is 1:1)
   Sodium [cytosol] + H+ [extracellular space] <-> H+ [cytosol] + Sodium [extracellular space]
   Genes: SLC9A2 or SLC9A3 or SLC9A4 or SLC9A5 or SLC9A1

17. Na+-K+-Cl- cotransport (NH4+)
   2 Chloride [extracellular space] + Sodium [extracellular space] + Ammonium [extracellular space] <-> 2 Chloride [cytosol] + Sodium [cytosol] + Ammonium [cytosol]
   Genes: SLC12A1 or SLC12A2

18. K+-Cl- cotransport
   Chloride [extracellular space] + potassium [extracellular space] <-> Chloride [cytosol] + potassium [cytosol]
   Genes: SLC12A5 or SLC12A4 or SLC12A6 or SLC12A7

19. Na+-K+-Cl- cotransport
   2 Chloride [extracellular space] + potassium [extracellular space] + Sodium [extracellular space] <-> 2 Chloride [cytosol] + potassium [cytosol] + Sodium [cytosol]
   Genes: SLC12A1 or SLC12A2

20. L-aspartate transport via Na, H symport and K antiport
   potassium [cytosol] + L-Aspartate [extracellular space] + H+ [extracellular space] + 3 Sodium [extracellular space] -> L-Aspartate [cytosol] + H+ [cytosol] + 3 Sodium [cytosol] + potassium [extracellular space]
   Genes: SLC1A1 or SLC1A2 or SLC1A3 or SLC1A6 or SLC1A7

21. Diffusion of aspartate into blood
   L-Aspartate [cytosol] -> L-Aspartate [extracellular space]

22. Na+/K+ exchanging ATPase, EC 3.6.3.9
   ATP [cytosol] + H2O [cytosol] + Sodium [cytosol] + potassium [extracellular space] -> ADP [cytosol] + H+ [cytosol] + potassium [cytosol] + Phosphate [cytosol] + Sodium [extracellular space]
   Genes: (ATP1B1 and ATP1A3) or (ATP1A2 and ATP1B4) or (ATP1B3 and ATP1A1) or (ATP1B1 and ATP1A4) or (ATP1B2 and ATP1A3) or (ATP1B2 and ATP1A1) or (ATP1B2 and ATP1A2) or (ATP1B1 and ATP1A1) or (ATP1B4 and ATP1A1) or (ATP1A4 and ATP1B4) or (ATP1B1 and ATP1A2)

23. Glutamate transport via Na, H symport and K antiport
   potassium [cytosol] + L-Glutamate [extracellular space] + H+ [extracellular space] + 3 Sodium [extracellular space] -> L-Glutamate [cytosol] + H+ [cytosol] + 3 Sodium [cytosol] + potassium [extracellular space]
   Genes: SLC1A1 or SLC1A2 or SLC1A3 or SLC1A6 or SLC1A7

24. L-glutamate secretion via secretory vesicle (ATP driven), EC 3.6.3.21
   ATP [cytosol] + L-Glutamate [cytosol] + H2O [cytosol] -> ADP [cytosol] + H+ [cytosol] + Phosphate [cytosol] + L-Glutamate [extracellular space]
   Genes: SLC17A6 or SLC17A7 or SLC17A8

25. o2 transport (diffusion)
   O2 [extracellular space] <-> O2 [cytosol]

26. L-phenylalanine transport in via sodium symport
   Sodium [extracellular space] + L-Phenylalanine [extracellular space] -> Sodium [cytosol] + L-Phenylalanine [cytosol]
   Genes: SLC6A14 or SLC38A4 or SLC38A2 or SLC38A1 or SLC7A1 or SLC7A2 or SLC7A3

27. phosphate mitochondrial transport via proton symport
   2 H+ [cytosol] + Phosphate [cytosol] <-> 2 H+ [mitochondrion] + Phosphate [mitochondrion]

28. phosphate transport in/out via Na+ symporter
   1.5 Sodium [extracellular space] + Phosphate [extracellular space] <-> 1.5 Sodium [cytosol] + Phosphate [cytosol]
   Genes: SLC20A1 or SLC20A2

29. L-proline reversible transport via proton symport
   H+ [extracellular space] + L-Proline [extracellular space] <-> H+ [cytosol] + L-Proline [cytosol]
   Genes: SLC36A1

30. Na+/Proline-L symporter
   Sodium [extracellular space] + L-Proline [extracellular space] -> Sodium [cytosol] + L-Proline [cytosol]
   Genes: SLC38A4 or SLC38A2 or SLC38A1

31. L-serine via sodium symport
   Sodium [extracellular space] + L-Serine [extracellular space] <-> Sodium [cytosol] + L-Serine [cytosol]
   Genes: SLC6A14 or SLC38A4 or SLC38A2 or SLC38A1

32. L-threonine  via sodium symport
   Sodium [extracellular space] + L-Threonine [extracellular space] -> Sodium [cytosol] + L-Threonine [cytosol]
   Genes: SLC6A14 or SLC38A2 or SLC38A1

33. L-tryptophan transport in via sodium symport
   Sodium [extracellular space] + L-Tryptophan [extracellular space] -> Sodium [cytosol] + L-Tryptophan [cytosol]
   Genes: SLC6A14

34. L-tyrosine transport in via sodium symport
   Sodium [extracellular space] + L-Tyrosine [extracellular space] -> Sodium [cytosol] + L-Tyrosine [cytosol]
   Genes: SLC6A14

35. Urea transport via facilitate diffusion
   Urea [extracellular space] <-> Urea [cytosol]
   Genes: SLC14A1 or SLC14A2 or SLC5A5 or SLC5A1

36. L-valine transport in via sodium symport
   Sodium [extracellular space] + L-Valine [extracellular space] -> Sodium [cytosol] + L-Valine [cytosol]
   Genes: SLC6A14

37. chloride transport via bicarbonate countertransport (2:1)
   Bicarbonate [cytosol] + 2 Chloride [extracellular space] -> 2 Chloride [cytosol] + Bicarbonate [extracellular space]
   Genes: SLC26A6 or SLC26A6 or SLC26A6

38. bicarbonate transport (Na/HCO3 cotransport)
   Bicarbonate [extracellular space] + Sodium [extracellular space] <-> Bicarbonate [cytosol] + Sodium [cytosol]
   Genes: SLC4A7

Subsystem: Transport, extracellular